Arginine and proline metabolism in an organism or community that the file does not name
Subsystem of P3_G1 (Mvgnu/glyclact), a genome-scale metabolic model of an organism or community that the file does not name. It holds 41 reactions and 47 genes.
The model file names no subsystems; reactions are grouped by the subsystem or pathway that their identifiers have in BiGG, VMH, KEGG or MetaCyc, so a group may be only a fragment of its pathway.

reaction | equation | compartment | EC | gene rule | PMID
ACODA: Acetylornithine deacetylase | N2-Acetyl-L-ornithine + H2O => Acetate + Ornithine | cytosol | 3.5.1.14, 3.5.1.16 | GNFGEFAM_02165 or GNFGEFAM_02320 or GNFGEFAM_03741 | -
OCBT: Ornithine carbamoyltransferase | Carbamoyl phosphate + Ornithine <=> L-Citrulline + H+ + Phosphate | cytosol | 2.1.3.3 | GNFGEFAM_01689 or GNFGEFAM_01698 | -
ARGSS: Argininosuccinate synthase | L-Aspartate + ATP + L-Citrulline => AMP + N(omega)-(L-Arginino)succinate + H+ + Diphosphate | cytosol | 6.3.4.5 | GNFGEFAM_00475 or GNFGEFAM_03744 | -
ARGSL: Argininosuccinate lyase | N(omega)-(L-Arginino)succinate <=> L-Arginine + Fumarate | cytosol | 4.3.2.1 | GNFGEFAM_00475 or GNFGEFAM_03744 | -
ARGDC: Arginine decarboxylase | L-Arginine + H+ => Agmatine + CO2 | cytosol | 4.1.1.19 | GNFGEFAM_00201 | -
AGMT: Agmatinase | Agmatine + H2O => Putrescine + Urea | cytosol | 3.5.3.11 | GNFGEFAM_00200 | -
PTRCTA: Putrescine Transaminase | 2-Oxoglutarate + Putrescine => 4-Aminobutanal + L-Glutamate | cytosol | 2.6.1.29, 2.6.1.82 | GNFGEFAM_00389 | -
ABUTD: Aminobutyraldehyde dehydrogenase | 4-Aminobutanal + H2O + NAD+ => 4-Aminobutanoate + 2 H+ + NADH | cytosol | 1.2.1.-, 1.2.1.19, 1.2.1.3 | GNFGEFAM_01487 or GNFGEFAM_01735 | -
ABTA: 4-aminobutyrate transaminase | 4-Aminobutanoate + 2-Oxoglutarate => L-Glutamate + Succinic semialdehyde | cytosol | 2.6.1.19 | GNFGEFAM_03278 | -
ACGS: N-acetylglutamate synthase | Acetyl-CoA + L-Glutamate => N-Acetyl-L-glutamate + CoA + H+ | cytosol | 2.3.1.1 | GNFGEFAM_00108 | -
ACGK: Acetylglutamate kinase | N-Acetyl-L-glutamate + ATP => N-Acetyl-L-glutamyl 5-phosphate + ADP | cytosol | 2.7.2.8 | GNFGEFAM_03743 | -
AGPR: N-acetyl-g-glutamyl-phosphate reductase | N-Acetyl-L-glutamate 5-semialdehyde + NADP+ + Phosphate <=> N-Acetyl-L-glutamyl 5-phosphate + H+ + NADPH | cytosol | 1.2.1.38 | GNFGEFAM_03742 | -
ACOTA: Acetylornithine transaminase | N2-Acetyl-L-ornithine + 2-Oxoglutarate <=> N-Acetyl-L-glutamate 5-semialdehyde + L-Glutamate | cytosol | 2.6.1.11 | GNFGEFAM_01014 or GNFGEFAM_03357 | -
NACODA: N-acetylornithine deacetylase | N-Acetyl-L-glutamate 5-semialdehyde + H2O => Acetate + L-Glutamate 5-semialdehyde | cytosol | - | GNFGEFAM_02320 or GNFGEFAM_03741 | -
G5SADs: L-glutamate 5-semialdehyde dehydratase (spontaneous) | L-Glutamate 5-semialdehyde => 1-Pyrroline-5-carboxylate + H2O + H+ | cytosol | - | none (spontaneous) | -
P5CD: 1-pyrroline-5-carboxylate dehydrogenase | 1-Pyrroline-5-carboxylate + 2 H2O + NAD+ => L-Glutamate + H+ + NADH | cytosol | 1.2.1.88, 1.5.1.12 | GNFGEFAM_00848 | -
GLU5K: Glutamate 5-kinase | ATP + L-Glutamate => ADP + L-Glutamate 5-phosphate | cytosol | 2.7.2.11 | GNFGEFAM_02024 | -
G5SD: Glutamate-5-semialdehyde dehydrogenase | L-Glutamate 5-phosphate + H+ + NADPH => L-Glutamate 5-semialdehyde + NADP+ + Phosphate | cytosol | 1.2.1.41 | GNFGEFAM_02025 | -
UNK3: 2-keto-4-methylthiobutyrate transamination | 2-keto-4-methylthiobutyrate + L-Glutamate => 2-Oxoglutarate + L-Methionine | cytosol | 2.6.1.5, 2.6.1.57 | GNFGEFAM_03568 | -
SOTA: Succinylornithine transaminase | 2-Oxoglutarate + N2-Succinyl-L-ornithine => L-Glutamate + N2-Succinyl-L-glutamate 5-semialdehyde | cytosol | 2.6.1.81 | GNFGEFAM_01014 or GNFGEFAM_03357 | -
SGSAD: Succinylglutamic semialdehyde dehydrogenase | H2O + NAD+ + N2-Succinyl-L-glutamate 5-semialdehyde => 2 H+ + NADH + N2-Succinyl-L-glutamate | cytosol | 1.2.1.71 | GNFGEFAM_01016 | -
SGDS: Succinylglutamate desuccinylase | H2O + N2-Succinyl-L-glutamate => L-Glutamate + Succinate | cytosol | 3.5.1.96 | GNFGEFAM_01018 | -
P5CR: Pyrroline-5-carboxylate reductase | 1-Pyrroline-5-carboxylate + 2 H+ + NADPH => NADP+ + L-Proline | cytosol | 1.5.1.2 | GNFGEFAM_02096 | -
PROD2: Proline dehydrogenase | FAD + L-Proline => 1-Pyrroline-5-carboxylate + FADH2 + H+ | cytosol | 1.5.-.-, 1.5.99.8 | GNFGEFAM_00848 | -
PROD3: Proline dehydrogenase (q8) | L-Proline + Ubiquinone-8 => 1-Pyrroline-5-carboxylate + H+ + Ubiquinol-8 | cytosol | - | GNFGEFAM_00848 | -
SSALx: Succinate-semialdehyde dehydrogenase (NAD) | H2O + NAD+ + Succinic semialdehyde => 2 H+ + NADH + Succinate | cytosol | 1.2.1.16, 1.2.1.24 | GNFGEFAM_00549 or GNFGEFAM_01360 or GNFGEFAM_01747 | -
SSALy: Succinate-semialdehyde dehydrogenase (NADP) | H2O + NADP+ + Succinic semialdehyde => 2 H+ + NADPH + Succinate | cytosol | 1.2.1.16, 1.2.1.79 | GNFGEFAM_00549 or GNFGEFAM_01360 or GNFGEFAM_01735 or GNFGEFAM_01747 | -
SPMS: Spermidine synthase | S-Adenosylmethioninamine + Putrescine => 5-Methylthioadenosine + H+ + Spermidine | cytosol | 2.5.1.16 | GNFGEFAM_01921 | -
MTAN: Methylthioadenosine nucleosidase | 5-Methylthioadenosine + H2O => 5-Methylthio-D-ribose + Adenine | cytosol | 3.2.2.16, 3.2.2.9 | GNFGEFAM_01951 | -
MTRK: 5-methylthioribose kinase | 5-Methylthio-D-ribose + ATP => 5-Methylthio-5-deoxy-D-ribose 1-phosphate + ADP + H+ | cytosol | 2.7.1.100 | GNFGEFAM_02332 | -
MTRI: 5-methylthioribose-1-phosphate isomerase | 5-Methylthio-5-deoxy-D-ribose 1-phosphate <=> 5-Methylthio-5-deoxy-D-ribulose 1-phosphate | cytosol | 5.3.1.23 | GNFGEFAM_02333 | -
MDRPD: 5-Methylthio-5-deoxy-D-ribulose 1-phosphate dehydratase | 5-Methylthio-5-deoxy-D-ribulose 1-phosphate => 2,3-diketo-5-methylthio-1-phosphopentane + H2O | cytosol | 4.2.1.109 | GNFGEFAM_02335 or GNFGEFAM_02336 | -
GSPMDS: Glutathionylspermidine synthetase | ATP + Reduced glutathione + Spermidine => ADP + Glutathionylspermidine + H+ + Phosphate | cytosol | 6.3.1.8, 6.3.1.9 | GNFGEFAM_00276 | -
GSPMDA: Glutathionylspermidine amidase | Glutathionylspermidine + H2O => Reduced glutathione + Spermidine | cytosol | 3.5.1.-, 3.5.1.78 | GNFGEFAM_00276 | -
AST: Arginine succinyltransferase | L-Arginine + Succinyl-CoA => CoA + H+ + N2-Succinyl-L-arginine | cytosol | 2.3.1.109 | GNFGEFAM_01015 | -
SADH: Succinylarginine dihydrolase | 2 H2O + 2 H+ + N2-Succinyl-L-arginine => CO2 + 2 Ammonium + N2-Succinyl-L-ornithine | cytosol | 3.5.3.23 | GNFGEFAM_01017 | -
ORNDC: Ornithine Decarboxylase | H+ + Ornithine => CO2 + Putrescine | cytosol | 4.1.1.17 | GNFGEFAM_00234 or GNFGEFAM_04029 | -
ADMDC: Adenosylmethionine decarboxylase | S-Adenosyl-L-methionine + H+ => S-Adenosylmethioninamine + CO2 | cytosol | 4.1.1.50 | GNFGEFAM_01920 | -
AMPTASEPG: Aminopeptidase (pro-gly) | H2O + L-Prolinylglycine => Glycine + L-Proline | cytosol | - | GNFGEFAM_00518 or GNFGEFAM_00792 or GNFGEFAM_02019 or GNFGEFAM_03446 or GNFGEFAM_03479 | -
ARGDCpp: Arginine decarboxylase | L-Arginine + H+ => Agmatine + CO2 | periplasm | 4.1.1.19 | GNFGEFAM_00201 | -
CBPS: Carbamoyl-phosphate synthase (glutamine-hydrolysing) | 2 ATP + L-Glutamine + H2O + Bicarbonate => 2 ADP + Carbamoyl phosphate + L-Glutamate + 2 H+ + Phosphate | cytosol | 6.3.5.5 | GNFGEFAM_01836 or GNFGEFAM_01837 or (GNFGEFAM_01836 and GNFGEFAM_01837) | -

Genes: GNFGEFAM_03278, GNFGEFAM_01487, GNFGEFAM_01735, GNFGEFAM_03743, GNFGEFAM_00108, GNFGEFAM_02165, GNFGEFAM_02320, GNFGEFAM_03741, GNFGEFAM_01014, GNFGEFAM_03357, GNFGEFAM_01920, GNFGEFAM_00200, GNFGEFAM_03742, GNFGEFAM_00518, GNFGEFAM_00792, GNFGEFAM_02019, GNFGEFAM_03446, GNFGEFAM_03479, GNFGEFAM_00201, GNFGEFAM_00475, GNFGEFAM_03744, GNFGEFAM_01015, GNFGEFAM_01836, GNFGEFAM_01837, GNFGEFAM_02025, GNFGEFAM_02024, GNFGEFAM_00276, GNFGEFAM_02335, GNFGEFAM_02336, GNFGEFAM_01951, GNFGEFAM_02333, GNFGEFAM_02332, GNFGEFAM_01689, GNFGEFAM_01698, GNFGEFAM_00234, GNFGEFAM_04029, GNFGEFAM_00848, GNFGEFAM_02096, GNFGEFAM_00389, GNFGEFAM_01017, GNFGEFAM_01018, GNFGEFAM_01016, GNFGEFAM_01921, GNFGEFAM_00549, GNFGEFAM_01360, GNFGEFAM_01747, GNFGEFAM_03568